Transport[c, e] in Saccharomyces cerevisiae S288C
Subsystem of Model Exported from COBRA Toolbox (hongzhonglu/yeast_GEM_multi_omics_analysis), a genome-scale metabolic model of Saccharomyces cerevisiae S288C. It holds 3 reactions and 1 gene.

- hydrogen sulfide (s_0841) → hydrogen sulfide (s_4263) in the cytoplasm. hydrogen sulfide transport, encoded by SOA1. Sulfur volatiles curation (PR #296)
- alkanesulfonate (s_4266) → alkanesulfonate (s_4265) in the cytoplasm. alkanesulfonate transport, encoded by SOA1. Sulfur volatiles curation (PR #296)
- taurocholate (s_4268) → taurocholate (s_4267) in the cytoplasm. taurocholate transport, encoded by SOA1. Sulfur volatiles curation (PR #296)